Cell Envelope Biosynthesis in Corynebacterium bouchesdurhonense SN14
Subsystem of EMBL GEMs Corynebacterium bouchesdurhonense SN14, a genome-scale metabolic model of Corynebacterium bouchesdurhonense SN14. It holds 53 reactions and 27 genes.
The model file names no subsystems; reactions are grouped by the subsystem or pathway that their identifiers have in BiGG, VMH, KEGG or MetaCyc, so a group may be only a fragment of its pathway.

1. 3-hydroxyacyl-[acyl-carrier-protein] dehydratase (n-C14:0) (3HAD140), EC 4.2.1.59
   (R)-3-Hydroxytetradecanoyl-[acyl-carrier protein] => H2O + Trans-Tetradec-2-enoyl-[acyl-carrier protein]  (cytosol)

2. Enoyl-[acyl-carrier-protein] reductase (NADH) (n-C14:0) (EAR140x), EC 2.3.1.-
   H+ + NADH + Trans-Tetradec-2-enoyl-[acyl-carrier protein] => Myristoyl-ACP (n-C14:0ACP) + NAD+  (cytosol)

3. D-alanine-D-alanine ligase (reversible) (ALAALAr), EC 6.3.2.4
   2 D-Alanine + ATP <=> ADP + D-Alanyl-D-alanine + H+ + Phosphate  (cytosol)
   Genes: WP_066526330.1

4. UDP-N-acetylmuramoyl-L-alanyl-D-glutamyl-meso-2,6-diaminopimeloyl-D-alanyl-D-alanine synthetase (UGMDDS), EC 6.3.2.10
   D-Alanyl-D-alanine + ATP + UDP-N-acetylmuramoyl-L-alanyl-D-gamma-glutamyl-meso-2,6-diaminopimelate => ADP + H+ + Phosphate + UDP-N-acetylmuramoyl-L-alanyl-D-glutamyl-meso-2,6-diaminopimeloyl-D-alanyl-D-alanine  (cytosol)
   Genes: WP_066526349.1

5. Phospho-N-acetylmuramoyl-pentapeptide-transferase (meso-2,6-diaminopimelate) (PAPPT3), EC 2.7.8.13
   Undecaprenyl phosphate + UDP-N-acetylmuramoyl-L-alanyl-D-glutamyl-meso-2,6-diaminopimeloyl-D-alanyl-D-alanine => Undecaprenyl-diphospho-N-acetylmuramoyl-L-alanyl-D-glutamyl-meso-2,6-diaminopimeloyl-D-alanyl-D-alanine + UMP  (cytosol)
   Genes: WP_066526346.1

6. UDP-N-acetylglucosamine-N-acetylmuramyl-(pentapeptide)pyrophosphoryl-undecaprenol N-acetylglucosamine transferase (UAGPT3), EC 2.4.1.227
   UDP-N-acetyl-D-glucosamine + Undecaprenyl-diphospho-N-acetylmuramoyl-L-alanyl-D-glutamyl-meso-2,6-diaminopimeloyl-D-alanyl-D-alanine => H+ + Undecaprenyl-diphospho-N-acetylmuramoyl-(N-acetylglucosamine)-L-ala-D-glu-meso-2,6-diaminopimeloyl-D-ala-D-ala + UDP  (cytosol)
   Genes: WP_066526692.1

7. Fatty-acid-CoA ligase (decanoate transport via vectoral Co-A coupling) (FACOAL100t2pp)
   ATP [cytosol] + CoA [cytosol] + Decanoate (n-C10:0) [periplasm] + H+ [periplasm] => AMP [cytosol] + Decanoyl-CoA (n-C10:0CoA) [cytosol] + H+ [cytosol] + Diphosphate [cytosol]
   Genes: WP_066528796.1 or WP_066528877.1 or WP_066529192.1

8. Fatty-acid-CoA thioesterase (decanoate) (FACOAE100), EC 3.1.2.2
   Decanoyl-CoA (n-C10:0CoA) + H2O => CoA + Decanoate (n-C10:0) + H+  (cytosol)

9. Fatty-acid-CoA ligase (dodecanoate transport via vectoral Co-A coupling) (FACOAL120t2pp)
   ATP [cytosol] + CoA [cytosol] + Dodecanoate (n-C12:0) [periplasm] + H+ [periplasm] => AMP [cytosol] + Dodecanoyl-CoA (n-C12:0CoA) [cytosol] + H+ [cytosol] + Diphosphate [cytosol]
   Genes: WP_066528796.1 or WP_066528877.1 or WP_066529192.1

10. Fatty-acid-CoA thioesterase (dodecanoate) (FACOAE120), EC 3.1.2.2
   Dodecanoyl-CoA (n-C12:0CoA) + H2O => CoA + Dodecanoate (n-C12:0) + H+  (cytosol)

11. Acyl-[acyl-carrier-protein] synthetase  (n-C12:0) (AACPS7), EC 6.2.1.
   Acyl carrier protein + ATP + Dodecanoate (n-C12:0) => AMP + Dodecanoyl-ACP (n-C12:0ACP) + Diphosphate  (cytosol)

12. Fatty-acid-CoA ligase (tetradecanoate transport via vectoral Co-A coupling) (FACOAL140t2pp)
   ATP [cytosol] + CoA [cytosol] + H+ [periplasm] + Tetradecanoate (n-C14:0) [periplasm] => AMP [cytosol] + H+ [cytosol] + Diphosphate [cytosol] + Tetradecanoyl-CoA (n-C14:0CoA) [cytosol]
   Genes: WP_066528796.1 or WP_066528877.1 or WP_066529192.1

13. Fatty-acid-CoA thioesterase (tetradecanoate) (FACOAE140), EC 3.1.2.2
   H2O + Tetradecanoyl-CoA (n-C14:0CoA) => CoA + H+ + Tetradecanoate (n-C14:0)  (cytosol)
   Genes: WP_066524267.1

14. Fatty-acid-CoA ligase (tetradecenoate transport via vectoral Co-A coupling) (FACOAL141t2pp)
   ATP [cytosol] + CoA [cytosol] + H+ [periplasm] + Tetradecenoate (n-C14:1) [periplasm] => AMP [cytosol] + H+ [cytosol] + Diphosphate [cytosol] + Tetradecenoyl-CoA (n-C14:1CoA) [cytosol]
   Genes: WP_066528796.1 or WP_066528877.1 or WP_066529192.1

15. Fatty-acid-CoA thioesterase (tetradecenoate) (FACOAE141)
   H2O + Tetradecenoyl-CoA (n-C14:1CoA) => CoA + H+ + Tetradecenoate (n-C14:1)  (cytosol)

16. Fatty-acid-CoA ligase (hexadecanoate transport via vectoral Co-A coupling) (FACOAL160t2pp)
   ATP [cytosol] + CoA [cytosol] + H+ [periplasm] + Hexadecanoate (n-C16:0) [periplasm] => AMP [cytosol] + H+ [cytosol] + Palmitoyl-CoA (n-C16:0CoA) [cytosol] + Diphosphate [cytosol]
   Genes: WP_066528796.1 or WP_066528877.1 or WP_066529192.1

17. Fatty-acid-CoA thioesterase (hexadecanoate) (FACOAE160), EC 3.1.2.22
   H2O + Palmitoyl-CoA (n-C16:0CoA) => CoA + H+ + Hexadecanoate (n-C16:0)  (cytosol)
   Genes: WP_066524267.1

18. Acyl-[acyl-carrier-protein] synthetase  (n-C16:0) (AACPS3), EC 6.2.1.20
   Acyl carrier protein + ATP + Hexadecanoate (n-C16:0) => AMP + Palmitoyl-ACP (n-C16:0ACP) + Diphosphate  (cytosol)

19. Fatty-acid-CoA ligase (hexadecenoate transport via vectoral Co-A coupling) (FACOAL161t2pp)
   ATP [cytosol] + CoA [cytosol] + H+ [periplasm] + Hexadecenoate (n-C16:1) [periplasm] => AMP [cytosol] + H+ [cytosol] + Hexadecenoyl-CoA (n-C16:1CoA) [cytosol] + Diphosphate [cytosol]
   Genes: WP_066528796.1 or WP_066528877.1 or WP_066529192.1

20. Fatty-acid-CoA thioesterase (hexadecenoate) (FACOAE161)
   H2O + Hexadecenoyl-CoA (n-C16:1CoA) => CoA + H+ + Hexadecenoate (n-C16:1)  (cytosol)
   Genes: WP_066524267.1

21. Fatty-acid-CoA ligase (octadecanoate transport via vectoral Co-A coupling) (FACOAL180t2pp)
   ATP [cytosol] + CoA [cytosol] + H+ [periplasm] + Octadecanoate (n-C18:0) [periplasm] => AMP [cytosol] + H+ [cytosol] + Diphosphate [cytosol] + Stearoyl-CoA (n-C18:0CoA) [cytosol]
   Genes: WP_066528796.1 or WP_066528877.1 or WP_066529192.1

22. Fatty-acid-CoA thioesterase (octadecanoate) (FACOAE180), EC 3.1.2.2
   H2O + Stearoyl-CoA (n-C18:0CoA) => CoA + H+ + Octadecanoate (n-C18:0)  (cytosol)

23. Fatty-acid-CoA ligase (octadecenoate transport via vectoral Co-A coupling) (FACOAL181t2pp)
   ATP [cytosol] + CoA [cytosol] + H+ [periplasm] + Octadecenoate (n-C18:1) [periplasm] => AMP [cytosol] + H+ [cytosol] + Octadecenoyl-CoA (n-C18:1CoA) [cytosol] + Diphosphate [cytosol]
   Genes: WP_066528796.1 or WP_066528877.1 or WP_066529192.1

24. Fatty-acid-CoA thioesterase (octadecenoate) (FACOAE181)
   H2O + Octadecenoyl-CoA (n-C18:1CoA) => CoA + H+ + Octadecenoate (n-C18:1)  (cytosol)

25. Fatty-acid-CoA ligase (hexanoate transport via vectoral Co-A coupling) (FACOAL60t2pp)
   ATP [cytosol] + CoA [cytosol] + H+ [periplasm] + Hexanoate (n-C6:0) [periplasm] => AMP [cytosol] + H+ [cytosol] + Hexanoyl-CoA (n-C6:0CoA) [cytosol] + Diphosphate [cytosol]
   Genes: WP_066528796.1 or WP_066528877.1 or WP_066529192.1

26. Fatty-acid-CoA thioesterase (hexanoate) (FACOAE60)
   H2O + Hexanoyl-CoA (n-C6:0CoA) => CoA + H+ + Hexanoate (n-C6:0)  (cytosol)

27. Fatty-acid-CoA ligase (octanoate transport via vectoral Co-A coupling) (FACOAL80t2pp)
   ATP [cytosol] + CoA [cytosol] + H+ [periplasm] + Octanoate (n-C8:0) [periplasm] => AMP [cytosol] + H+ [cytosol] + Octanoyl-CoA (n-C8:0CoA) [cytosol] + Diphosphate [cytosol]
   Genes: WP_066528796.1 or WP_066528877.1 or WP_066529192.1

28. Fatty-acid-CoA thioesterase (octanoate) (FACOAE80)
   H2O + Octanoyl-CoA (n-C8:0CoA) => CoA + H+ + Octanoate (n-C8:0)  (cytosol)

29. Acyl-[acyl-carrier-protein] synthetase  (n-C8:0) (AACPS9), EC 6.2.1.
   Acyl carrier protein + ATP + Octanoate (n-C8:0) => AMP + Octanoyl-ACP (n-C8:0ACP) + Diphosphate  (cytosol)

30. Glucosamine-1-phosphate N-acetyltransferase (G1PACT), EC 2.3.1.157
   Acetyl-CoA + D-Glucosamine 1-phosphate => N-Acetyl-D-glucosamine 1-phosphate + CoA + H+  (cytosol)
   Genes: WP_078056906.1

31. UDP-N-acetylglucosamine diphosphorylase (UAGDP), EC 2.7.7.23
   N-Acetyl-D-glucosamine 1-phosphate + H+ + UTP => Diphosphate + UDP-N-acetyl-D-glucosamine  (cytosol)
   Genes: WP_078056906.1

32. UDP-N-acetylglucosamine 1-carboxyvinyltransferase (UAGCVT), EC 2.5.1.7
   Phosphoenolpyruvate + UDP-N-acetyl-D-glucosamine => Phosphate + UDP-N-acetyl-3-O-(1-carboxyvinyl)-D-glucosamine  (cytosol)
   Genes: WP_066523925.1

33. UDP-N-acetylenolpyruvoylglucosamine reductase (UAPGR), EC 1.3.1.98
   H+ + NADPH + UDP-N-acetyl-3-O-(1-carboxyvinyl)-D-glucosamine => NADP+ + UDP-N-acetylmuramate  (cytosol)
   Genes: WP_066528874.1

34. UDP-N-acetylmuramoyl-L-alanine synthetase (UAMAS), EC 6.3.2.8
   L-Alanine + ATP + UDP-N-acetylmuramate => ADP + H+ + Phosphate + UDP-N-acetylmuramoyl-L-alanine  (cytosol)
   Genes: WP_066526334.1

35. UDP-N-acetylmuramoyl-L-alanyl-D-glutamate synthetase (UAMAGS), EC 6.3.2.9
   ATP + D-Glutamate + UDP-N-acetylmuramoyl-L-alanine => ADP + H+ + Phosphate + UDP-N-acetylmuramoyl-L-alanyl-D-glutamate  (cytosol)
   Genes: WP_066526341.1

36. UDP-N-acetylmuramoyl-L-alanyl-D-glutamyl-meso-2,6-diaminopimelate synthetase (UAAGDS), EC 6.3.2.13
   Meso-2,6-Diaminoheptanedioate + ATP + UDP-N-acetylmuramoyl-L-alanyl-D-glutamate => ADP + H+ + Phosphate + UDP-N-acetylmuramoyl-L-alanyl-D-gamma-glutamyl-meso-2,6-diaminopimelate  (cytosol)
   Genes: WP_066526353.1 or WP_066528636.1

37. Alpha-D-glucose cytidylyltransferase (G1PCTYT), EC 2.7.7.33
   CTP + D-Glucose 1-phosphate + H+ <=> Diphosphate + CDP-glucose  (cytosol)

38. CDP glucose 4 6 dehydratase (CDPGLC46DH), EC 4.2.1.45
   CDP-glucose => H2O + CDP-4-dehydro-6-deoxy-D-glucose  (cytosol)

39. CDP 4 dehydro 6 deoxyglucose reductase (CDP4D6DGLCRx)
   H+ + NADH + CDP-4-dehydro-6-deoxy-D-glucose => H2O + NAD+ + CDP-4-dehydro-3-6-dideoxy-D-glucose  (cytosol)

40. CDP abequose synthase (CDPABEQS)
   H+ + NADH + CDP-4-dehydro-3-6-dideoxy-D-glucose => NAD+ + CDP-abequose  (cytosol)

41. Glucose-1-phosphate thymidylyltransferase (G1PTT), EC 2.7.7.24
   DTTP + D-Glucose 1-phosphate + H+ => DTDPglucose + Diphosphate  (cytosol)
   Genes: WP_066528821.1

42. DTDPglucose 4,6-dehydratase (TDPGDH), EC 4.2.1.46
   DTDPglucose => DTDP-4-dehydro-6-deoxy-D-glucose + H2O  (cytosol)
   Genes: WP_066528833.1

43. DTDP-4-dehydrorhamnose 3,5-epimerase (TDPDRE), EC 5.1.3.13
   DTDP-4-dehydro-6-deoxy-D-glucose => DTDP-4-dehydro-6-deoxy-L-mannose  (cytosol)

44. DTDP-4-dehydrorhamnose reductase (TDPDRR), EC 1.1.1.133
   DTDP-4-dehydro-6-deoxy-L-mannose + H+ + NADPH => DTDP-L-rhamnose + NADP+  (cytosol)
   Genes: WP_066528829.1

45. UTP-glucose-1-phosphate uridylyltransferase (irreversible) (GALUi), EC 2.7.7.9
   D-Glucose 1-phosphate + H+ + UTP => Diphosphate + UDPglucose  (cytosol)
   Genes: WP_066530459.1

46. UDPglucose 6-dehydrogenase (UDPGD), EC 1.1.1.22
   H2O + 2 NAD+ + UDPglucose => 3 H+ + 2 NADH + UDP-D-glucuronate  (cytosol)
   Genes: WP_066527789.1

47. Glutamine-fructose-6-phosphate transaminase (GF6PTA), EC 2.6.1.16
   D-Fructose 6-phosphate + L-Glutamine => D-Glucosamine 6-phosphate + L-Glutamate  (cytosol)
   Genes: WP_066529493.1

48. Glutamate racemase (GLUR), EC 5.1.1.3
   D-Glutamate <=> L-Glutamate  (cytosol)
   Genes: WP_078056715.1

49. Myo-inositol 1-phosphatase (MI1PP), EC 3.1.3.25
   H2O + 1D-myo-Inositol 1-phosphate => Myo-Inositol + Phosphate  (cytosol)
   Genes: WP_066525026.1 or WP_066526198.1 or WP_066530213.1

50. O-antigen Acetyl-Transferase (OACT)
   Acetyl-CoA + Undecaprenyl diphosphate galactose-rhamnose-mannose-abequose => CoA + Undecaprenyl diphosphate galactose-rhamnose-mannose-abequose-acetyl  (cytosol)

51. Undecaprenyl-diphosphatase (UDCPDP)
   H2O + Undecaprenyl diphosphate => H+ + Phosphate + Undecaprenyl phosphate  (cytosol)
   Genes: WP_066525548.1

52. GDP-mannose phyrophosphatase (GDPMNP), EC 3.6.1.21
   GDP-D-mannose + H2O => GMP + 2 H+ + D-Mannose 1-phosphate  (cytosol)

53. Mannose-1-phosphate guanylyltransferase (GDP) (MAN1PT2), EC 2.7.7.22
   GDP + H+ + D-Mannose 1-phosphate => GDP-D-mannose + Phosphate  (cytosol)
   Genes: WP_066529976.1